Isoleucine degradation in Homo sapiens
Subsystem of S1SBMLmodel (MolecularBioinformatics/NAD-GSMM), a genome-scale metabolic model of Homo sapiens. It holds 4 reactions and 7 genes.

reaction | equation | compartment | EC | gene rule | PMID
ILETAm: ILETAm L-Isoleucine + 2-Oxoglutarate --> (S)-3-Methyl-2-oxopentanoicacid + L-Glutamate | 2-Oxoglutarate + L-Isoleucine ⇌ (S)-3-Methyl-2-oxopentanoic acid + L-Glutamate | unknownCompartment2 | 2.6.1.42 | BCAT2 | -
OIVD3m: OIVD3m NAD+ + CoA + (S)-3-Methyl-2-oxopentanoicacid -> NADH + CO2 + (S)-2-Methylbutanoyl-CoA | (S)-3-Methyl-2-oxopentanoic acid + CoA + NAD → 2-Methylbutanoyl-CoA + CO2 + NADH | unknownCompartment2 | 1.2.4.4, 2.3.1.168, 1.8.1.4 | BCKDHA and BCKDHB and DBT and DLD | -
r0603: r0603 (S)-2-Methylbutanoyl-CoA + Q --> 2-Methylbut-2-enoyl-CoA + QH2 | 2-Methylbutanoyl-CoA + Ubiquinone → 2-Methylbut-2-enoyl-CoA + Ubiquinol | unknownCompartment2 | 1.3.8.1 | ACADS | -
HACD9m: HACD9m (2S,3S)-3-Hydroxy-2-methylbutanoyl-CoA + NAD+ --> 2-Methylacetoacetyl-CoA + NADH + H+ | (2S,3S)-3-Hydroxy-2-methylbutanoyl-CoA + NAD ⇌ 2-Methylacetoacetyl-CoA + H + NADH | unknownCompartment2 | 1.1.1.35 | HADH | -